Squalene and cholesterol synthesis in Escherichia coli J53
Subsystem of AGORA2 Escherichia coli J53, a genome-scale metabolic model of Escherichia coli J53, version 2.01. It holds 4 reactions and 6 genes.

reaction | equation | compartment | EC | gene rule | PMID
DPMVDc: Diphosphomevalonate Decarboxylase, Cytosol | (R)-5-Diphosphomevalonate + ATP → ADP + CO2 + Isopentenyl diphosphate + phosphate | cytosol | - | WP_000137657.1 | -
IPDDI: Isopentenyl-Diphosphate D-Isomerase | Isopentenyl diphosphate ⇌ Dimethylallyl diphosphate | cytosol | 5.3.3.2 | WP_001192820.1 or OQE_RS16495 | -
FDPDPL: (2E,6E)-farnesyl-diphosphate diphosphate-lyase(alpha-farnesene-forming) | Farnesyl diphosphate ⇌ alpha-Farnesene + Diphosphate | cytosol | - | WP_001333535.1 or OQE_RS13960 | -
MEVK1c: Mevalonate Kinase (ATP) Cytosol | ATP + (R)-mevalonate → (R)-5-phosphonatomevalonate(3-) + ADP + H+ | cytosol | - | WP_001219309.1 | -

Genes: WP_000137657.1, WP_001333535.1, OQE_RS13960, WP_001192820.1, OQE_RS16495, WP_001219309.1